Butanoate metabolism - Streptococcus pyogenes MGAS1882 (serotype M59)
KEGG pathway stx00650
Organism: Streptococcus pyogenes MGAS1882 (serotype M59) (Prokaryotes > Bacteria > Bacilli > Streptococcus)
Derived from the reference map by orthology, which does not show that the pathway is active here.
Only part of this genome's gene assignments is listed here.
Class: Metabolism > Carbohydrate metabolism

## Reactions
- Acetoacetyl-CoA + Acetyl-CoA => (S)-3-Hydroxy-3-methylglutaryl-CoA. (S)-3-Hydroxy-3-methylglutaryl-CoA + CoA <=> Acetyl-CoA + H2O + Acetoacetyl-CoA (R01978, EC 2.3.3.10). Catalysed by hydroxymethylglutaryl-CoA synthase: mvaS2 (MGAS1882_0708).
- Acetoacetate <=> (R)-3-Hydroxybutanoate. (R)-3-Hydroxybutanoate + NAD+ <=> Acetoacetate + NADH + H+ (R01361, EC 1.1.1.30). Catalysed by 3-hydroxybutyrate dehydrogenase: MGAS1882_1304.
- Acetoacetyl-CoA <=> Acetoacetate. Acetoacetyl-CoA + Acetate <=> Acetoacetate + Acetyl-CoA (R01359, EC 2.8.3.8). Catalysed by acetate CoA/acetoacetate CoA-transferase alpha subunit: atoD.1 (MGAS1882_0156), atoD.2 (MGAS1882_1302); acetate CoA/acetoacetate CoA-transferase beta subunit: atoA.1 (MGAS1882_0157), atoA.2 (MGAS1882_1303).
- Propan-2-ol <=> Acetone. Propan-2-ol + NAD+ <=> Acetone + NADH + H+ (R10703, EC 1.1.1.-). Catalysed by alcohol dehydrogenase: MGAS1882_0832.
- Pyruvate => Acetyl-CoA. Acetyl-CoA + Formate <=> CoA + Pyruvate (R00212, EC 2.3.1.54). Catalysed by formate C-acetyltransferase: pfl (MGAS1882_1473).
- (R)-Acetoin <=> (R,R)-Butane-2,3-diol. (R,R)-Butane-2,3-diol + NAD+ <=> (R)-Acetoin + NADH + H+ (R02946, EC 1.1.1.4). Catalysed by meso-butanediol dehydrogenase / (S,S)-butanediol dehydrogenase / diacetyl reductase: MGAS1882_0558.
- Diacetyl => (R)-Acetoin. (R)-Acetoin + NAD+ <=> Diacetyl + NADH + H+ (R02855, EC 1.1.1.303). Catalysed by meso-butanediol dehydrogenase / (S,S)-butanediol dehydrogenase / diacetyl reductase: MGAS1882_0558.
- Diacetyl => (S)-Acetoin. Diacetyl + NADH + H+ <=> (S)-Acetoin + NAD+ (R09078, EC 1.1.1.304). Catalysed by meso-butanediol dehydrogenase / (S,S)-butanediol dehydrogenase / diacetyl reductase: MGAS1882_0558.
- (S)-Acetoin <=> (S,S)-Butane-2,3-diol. (S,S)-Butane-2,3-diol + NAD+ <=> (S)-Acetoin + NADH + H+ (R03707, EC 1.1.1.76). Catalysed by meso-butanediol dehydrogenase / (S,S)-butanediol dehydrogenase / diacetyl reductase: MGAS1882_0558.
- Butanal => Butanoyl-CoA. Butanal + CoA + NAD+ <=> Butanoyl-CoA + NADH + H+ (R01172, EC 1.2.1.10). Catalysed by acetaldehyde dehydrogenase / alcohol dehydrogenase: adh2 (MGAS1882_0060).
- Butanoyl-CoA <=> Butanoic acid. Butanoyl-CoA + Acetate <=> Butanoic acid + Acetyl-CoA (R01179, EC 2.8.3.8). Catalysed by acetate CoA/acetoacetate CoA-transferase alpha subunit: atoD.1, atoD.2; acetate CoA/acetoacetate CoA-transferase beta subunit: atoA.1, atoA.2.
- Glutaconyl-1-CoA => Crotonoyl-CoA. Glutaconyl-1-CoA <=> Crotonoyl-CoA + CO2 (R03028, EC 1.3.8.6, 7.2.4.5). Catalysed by carboxybiotin decarboxylase: oadB.1 (MGAS1882_0890), oadB.2 (MGAS1882_0896); glutaconyl-CoA/methylmalonyl-CoA decarboxylase subunit gamma: MGAS1882_0889, MGAS1882_0895.
- meso-2,3-Butanediol <=> (R)-Acetoin. meso-2,3-Butanediol + NAD+ <=> (R)-Acetoin + NADH + H+ (R10505, EC 1.1.1.-). Catalysed by meso-butanediol dehydrogenase / (S,S)-butanediol dehydrogenase / diacetyl reductase: MGAS1882_0558.
